Alanine, aspartate and glutamate metabolism in Pseudocoprococcus catus
Subsystem of Coprococcus_catus_GD7_fna_assembly_RAST_fbamodel_SEED_model (hzauzqy/Exogenous-Nutrients), a genome-scale metabolic model of Pseudocoprococcus catus. It holds 13 reactions and 26 genes.
The model file names no subsystems; reactions are grouped by the subsystem or pathway that their identifiers have in BiGG, VMH, KEGG or MetaCyc, so a group may be only a fragment of its pathway.

1. Carbon dioxide ammonia ligase ADP forming carbamate phosphorylating, EC 6.3.4.16, 6.3.4.16-
   2 ATP + H2O + CO2 + NH3 => 3 H+ + 2 ADP + Phosphate + Carbamoylphosphate  (cytosol_0)
   Genes: COBRAProtein584 [Coprococcus_catus_GD7.fna_assembly.RAST.CDS.174]

2. L-Aspartic acid:oxygen oxidoreductase (deaminating), EC 1.4.3.16, 1.4.3.2
   H2O + L-Aspartate + O2 => Oxaloacetate + NH3 + H2O2  (cytosol_0)
   Genes: COBRAProtein216 [Coprococcus_catus_GD7.fna_assembly.RAST.CDS.537]

3. L-Aspartate:2-oxoglutarate aminotransferase, EC 2.6.1.1
   2-Oxoglutarate + L-Aspartate <=> Oxaloacetate + L-Glutamate  (cytosol_0)
   Genes: COBRAProtein448 [Coprococcus_catus_GD7.fna_assembly.RAST.CDS.3247] or COBRAProtein447 [Coprococcus_catus_GD7.fna_assembly.RAST.CDS.1154] or COBRAProtein450 [Coprococcus_catus_GD7.fna_assembly.RAST.CDS.791] or COBRAProtein449 [Coprococcus_catus_GD7.fna_assembly.RAST.CDS.77] or COBRAProtein448 [Coprococcus_catus_GD7.fna_assembly.RAST.CDS.3247]

4. L glutamine D fructose 6 phosphate isomerase deaminating, EC 2.6.1.16
   D-fructose-6-phosphate + L-Glutamine <=> L-Glutamate + D-Glucosamine phosphate  (cytosol_0)
   Genes: COBRAProtein396 [Coprococcus_catus_GD7.fna_assembly.RAST.CDS.1455] or COBRAProtein398 [Coprococcus_catus_GD7.fna_assembly.RAST.CDS.469] or COBRAProtein397 [Coprococcus_catus_GD7.fna_assembly.RAST.CDS.468] or COBRAProtein399 [Coprococcus_catus_GD7.fna_assembly.RAST.CDS.470]

5. L-Glutamate:ammonia ligase (ADP-forming), EC 6.3.1.2
   ATP + L-Glutamate + NH3 => H+ + ADP + Phosphate + L-Glutamine  (cytosol_0)
   Genes: COBRAProtein562 [Coprococcus_catus_GD7.fna_assembly.RAST.CDS.1824] or COBRAProtein376 [Coprococcus_catus_GD7.fna_assembly.RAST.CDS.3290]

6. L-Glutamine amidohydrolase, EC 3.5.1.2, 3.5.1.38, 6.3.5.4
   H2O + L-Glutamine => L-Glutamate + NH3  (cytosol_0)
   Genes: COBRAProtein600 [Coprococcus_catus_GD7.fna_assembly.RAST.CDS.3288] or COBRAProtein602 [Coprococcus_catus_GD7.fna_assembly.RAST.CDS.3431] or COBRAProtein601 [Coprococcus_catus_GD7.fna_assembly.RAST.CDS.3289] or COBRAProtein603 [Coprococcus_catus_GD7.fna_assembly.RAST.CDS.652]

7. L-Glutamate:NADP+ oxidoreductase (deaminating), EC 1.4.1.3, 1.4.1.4
   H2O + NADP + L-Glutamate <=> H+ + NADPH + 2-Oxoglutarate + NH3  (cytosol_0)
   Genes: COBRAProtein616 [Coprococcus_catus_GD7.fna_assembly.RAST.CDS.130] or COBRAProtein144 [Coprococcus_catus_GD7.fna_assembly.RAST.CDS.3320] or COBRAProtein146 [Coprococcus_catus_GD7.fna_assembly.RAST.CDS.444] or COBRAProtein147 [Coprococcus_catus_GD7.fna_assembly.RAST.CDS.474] or COBRAProtein145 [Coprococcus_catus_GD7.fna_assembly.RAST.CDS.3321]

8. L-Glutamate:NADP+ oxidoreductase (transaminating), EC 1.4.1.13
   NADP + 2 L-Glutamate <=> H+ + NADPH + 2-Oxoglutarate + L-Glutamine  (cytosol_0)
   Genes: (COBRAProtein144 [Coprococcus_catus_GD7.fna_assembly.RAST.CDS.3320] or COBRAProtein147 [Coprococcus_catus_GD7.fna_assembly.RAST.CDS.474] or COBRAProtein146 [Coprococcus_catus_GD7.fna_assembly.RAST.CDS.444]) and COBRAProtein145 [Coprococcus_catus_GD7.fna_assembly.RAST.CDS.3321]

9. 2 Nomega L argininosuccinate arginine lyase fumarate forming, EC 4.3.2.1
   L-Argininosuccinate <=> Fumarate + L-Arginine  (cytosol_0)
   Genes: COBRAProtein311 [Coprococcus_catus_GD7.fna_assembly.RAST.CDS.3493]

10. L-Aspartate:ammonia ligase (AMP-forming), EC 6.3.1.1, 6.3.5.4
   ATP + L-Aspartate + NH3 => PPi + 2 H+ + AMP + L-Asparagine  (cytosol_0)
   Genes: COBRAProtein328 [Coprococcus_catus_GD7.fna_assembly.RAST.CDS.2744]

11. L-Asparagine amidohydrolase, EC 3.5.1.1, 3.5.1.38
   H2O + L-Asparagine => L-Aspartate + NH3  (cytosol_0)
   Genes: COBRAProtein719 [Coprococcus_catus_GD7.fna_assembly.RAST.CDS.1278]

12. aspartate racemase, EC 5.1.1.13
   L-Aspartate <=> D-Aspartate  (cytosol_0)
   Genes: COBRAProtein458 [Coprococcus_catus_GD7.fna_assembly.RAST.CDS.723]

13. L-Citrulline:L-aspartate ligase (AMP-forming), EC 6.3.4.5
   ATP + L-Aspartate + Citrulline => PPi + 2 H+ + AMP + L-Argininosuccinate  (cytosol_0)
   Genes: COBRAProtein698 [Coprococcus_catus_GD7.fna_assembly.RAST.CDS.2365]

Genes: COBRAProtein216, COBRAProtein311, COBRAProtein328, COBRAProtein396, COBRAProtein398, COBRAProtein397, COBRAProtein399, COBRAProtein458, COBRAProtein562, COBRAProtein376, COBRAProtein584, COBRAProtein600, COBRAProtein602, COBRAProtein601, COBRAProtein603, COBRAProtein616, COBRAProtein144, COBRAProtein146, COBRAProtein147, COBRAProtein145, COBRAProtein448, COBRAProtein447, COBRAProtein450, COBRAProtein449, COBRAProtein698, COBRAProtein719